Organism: Bos taurus
Category: Metabolic
Propagated by homology from PW036935

Description
A triglyceride (TG, triacylglycerol, TAG, or triacylglyceride) is an ester derived from glycerol and three fatty acids. Triglycerides are the main constituents of body fat in humans and other animals, as well as vegetable fat. They are also present in the blood to enable the bidirectional transference of adipose fat and blood glucose from the liver, and are a major component of human skin oils (Wikipedia). De novo biosynthesis of triglycerides is also known as the phosphatidic acid pathway, and it is mainly associated with the liver and adipose tissue. All membrane-localized enzymes are coloured dark green in the image. First, dihydroxyacetone phosphate (or glycerone phosphate) from glycolysis is used by the cytosolic enzyme glycerol-3-phosphate dehydrogenase [NAD(+)] to synthesize sn-glycerol 3-phosphate. Second, the mitochondrial outer membrane enzyme glycerol-3-phosphate acyltransferase esterifies an acyl-group to the sn-1 position of sn-glycerol 3-phosphate to form 1-acyl-sn-glycerol 3-phosphate (lysophosphatidic acid or LPA). The next three steps are localized to the endoplasmic reticulum membrane. The enzyme 1-acyl-sn-glycerol-3-phosphate acyltransferase converts LPA into phosphatidic acid (1,2-diacyl-sn-glycerol 3-phosphate) by esterifying an acyl-group to the sn-2 position of the glycerol backbone. Next, magnesium-dependent phosphatidate phosphatase catalyzes the conversion of phosphatidic acid into diacylglycerol. Last, the enzyme diacylglycerol O-acyltransferase synthesizes triacylglycerol from diacylglycerol and a fatty acyl-CoA.

Steps
1. NADH + Dihydroxyacetone phosphate + Hydrogen Ion => NAD + Glycerol 3-phosphate; catalyst: Glycerol-3-phosphate dehydrogenase [NAD(+)], cytoplasmic (GPD1)
2. Docosanoyl-CoA + Glycerol 3-phosphate => Coenzyme A + LPA(22:0/0:0); catalyst: Dihydroxyacetone phosphate acyltransferase (GNPAT)
3. Transport: LPA(22:0/0:0) [Mitochondrial Outer Membrane] => LPA(22:0/0:0) [Endoplasmic Reticulum Membrane]
4. Lauroyl-CoA + LPA(22:0/0:0) => Coenzyme A + PA(22:0/12:0); catalyst: 1-acyl-sn-glycerol-3-phosphate acyltransferase alpha (AGPAT1)
5. Water + PA(22:0/12:0) => DG(22:0/12:0/0:0) + Phosphate; catalyst: Lipin 1 (LPIN1)
6. DG(22:0/12:0/0:0) + Isododecanoyl-CoA => Coenzyme A + TG(22:0/12:0/i-12:0); catalyst: Diacylglycerol O-acyltransferase 1 (DGAT1)

Linked pathways
Glycolysis via Dihydroxyacetone phosphate

Proteins
Glycerol-3-phosphate dehydrogenase [NAD(+)], cytoplasmic (GPD1, Q5EA88); Dihydroxyacetone phosphate acyltransferase (GNPAT, A4IF87); Lipin 1 (LPIN1, E1BPE8); Diacylglycerol O-acyltransferase 1 (DGAT1, Q8MK44); 1-acyl-sn-glycerol-3-phosphate acyltransferase alpha (AGPAT1, Q95JH2)

Metabolites
Coenzyme A; DG(22:0/12:0/0:0); Dihydroxyacetone phosphate; Docosanoyl-CoA; Glycerol 3-phosphate; Hydrogen Ion; Isododecanoyl-CoA; LPA(22:0/0:0); Lauroyl-CoA; NAD; NADH; PA(22:0/12:0); Phosphate; TG(22:0/12:0/i-12:0); Water

References
PMID 8944226

Pathway: De Novo Triacylglycerol Biosynthesis TG(22:0/12:0/i-12:0) (SMP0109765, PW110808)